Glyoxylate and dicarboxylate metabolism in an organism or community that the file does not name
Subsystem of Model Exported from COBRA Toolbox (ashi198/GSMM_internship), a genome-scale metabolic model of an organism or community that the file does not name. It holds 14 reactions and 18 genes.

reaction | equation | compartment | EC | gene rule | PMID
2-Hydroxy-3-oxoadipate glyoxylate-lyase (carboxylating) | 2-Hydroxy-3-oxoadipate + Carbon dioxide <=> 2-Oxoglutarate + glyoxylate + proton | cytoplasm | - | fig|6666666.1014822.peg.4394 | -
glyoxalate carboligase | 2 glyoxylate + proton => 2-Hydroxy-3-oxopropanoate + Carbon dioxide | cytoplasm | 4.1.1.47 | fig|6666666.1014822.peg.3684 | -
hydroxypyruvate isomerase | 3-hydroxypyruvate <=> 2-Hydroxy-3-oxopropanoate | cytoplasm | 5.3.1.22 | fig|6666666.1014822.peg.3683 | -
tartronate semialdehyde reductase irreversible | 2-Hydroxy-3-oxopropanoate + proton + Nicotinamide adenine dinucleotide - reduced => D-glycerate + Nicotinamide adenine dinucleotide | cytoplasm | - | fig|6666666.1014822.peg.3850 or fig|6666666.1014822.peg.3682 or fig|6666666.1014822.peg.3850 or fig|6666666.1014822.peg.3682 | -
Glycerate Kinase | ATP + D-glycerate => D-Glycerate 2-phosphate + ADP + proton | cytoplasm | 2.7.1.165, 2.7.1.31 | fig|6666666.1014822.peg.4811 | -
tartronate semialdehyde reductase, NADP | 2-Hydroxy-3-oxopropanoate + proton + Nicotinamide adenine dinucleotide phosphate - reduced <=> D-glycerate + Nicotinamide adenine dinucleotide phosphate | cytoplasm | - | fig|6666666.1014822.peg.3682 or fig|6666666.1014822.peg.3850 or fig|6666666.1014822.peg.3682 or fig|6666666.1014822.peg.3850 | -
Glyoxylate Oxidase | glyoxylate + Water + Nicotinamide adenine dinucleotide => 2 proton + Nicotinamide adenine dinucleotide - reduced + oxalate(2-) | cytoplasm | - | fig|6666666.1014822.peg.4001 or fig|6666666.1014822.peg.3629 or fig|6666666.1014822.peg.3599 or fig|6666666.1014822.peg.2925 | -
Glyoxylate synthase, reversible | Coenzyme A + proton + L-malate <=> Acetyl-CoA + glyoxylate + Water | cytoplasm | - | fig|6666666.1014822.peg.3685 or fig|6666666.1014822.peg.3513 | -
Glycolate dehydrogenase (NAD) | glyoxylate + proton + Nicotinamide adenine dinucleotide - reduced => glycolate + Nicotinamide adenine dinucleotide | cytoplasm | 1.1.1.26, 1.1.1.29, 1.1.1.79 | fig|6666666.1014822.peg.1657 and unknown gene | -
Glycolate Dehydrogenase (NADP) | glyoxylate + proton + Nicotinamide adenine dinucleotide phosphate - reduced => glycolate + Nicotinamide adenine dinucleotide phosphate | cytoplasm | 1.1.1.79 | fig|6666666.1014822.peg.1657 and unknown gene | -
(R)-3-Hydroxybutanoyl-CoA:NADP+ oxidoreductase | (R)-3-hydroxybutanoyl-CoA(4-) + Nicotinamide adenine dinucleotide phosphate <=> Acetoacetyl-CoA + proton + Nicotinamide adenine dinucleotide phosphate - reduced | cytoplasm | - | fig|6666666.1014822.peg.3156 or fig|6666666.1014822.peg.3156 | -
Formate Dehydrogenase | Formate + Nicotinamide adenine dinucleotide => Carbon dioxide + Nicotinamide adenine dinucleotide - reduced | cytoplasm | 1.2.1.2 | fig|6666666.1014822.peg.308 | -
Glycoaldehyde:CO2 ligase | Carbon dioxide + glycolaldehyde => proton + 3-hydroxypyruvate | cytoplasm | - | fig|6666666.1014822.peg.3654 | -
Phosphoglycolate Phosphatase | 2-phosphonatoglycolate(3-) + Water => glycolate + hydrogenphosphate | cytoplasm | 3.1.3.18 | fig|6666666.1014822.peg.3613 or fig|6666666.1014822.peg.109 | -